One subsystem of Lactobacillus kunkeei strain LMbe (Tjmoutinho/Lactobacillus), a genome-scale metabolic model of Apilactobacillus kunkeei: 6 reactions and 4 genes.
The model file names no subsystems; reactions are grouped by the subsystem or pathway that their identifiers have in BiGG, VMH, KEGG or MetaCyc, so a group may be only a fragment of its pathway.

reaction | equation | compartment | EC | gene rule | PMID
(R)-Glycerate:NAD+ oxidoreductase | NAD + Glycerate <-> NADH + H+ + Tartronate semialdehyde | cytosol | 1.1.1.60 | 148814_._12_._peg_._1018 or 148814_._12_._peg_._1018 | -
(R)-Glycerate:NADP+ oxidoreductase | NADP + Glycerate <-> NADPH + H+ + Tartronate semialdehyde | cytosol | 1.1.1.60 | 148814_._12_._peg_._1018 or 148814_._12_._peg_._1018 | -
Glycolate:NADP+ oxidoreductase | NADP + Glycolate <-> NADPH + Glyoxalate + H+ | cytosol | 1.1.1.26, 1.1.1.79 | 148814_._12_._peg_._1076 and 148814_._12_._peg_._1076 | -
Glycolate:NAD+ oxidoreductase | NAD + Glycolate <-> NADH + Glyoxalate + H+ | cytosol | 1.1.1.26, 1.1.1.29, 1.1.99.14 | (148814_._12_._peg_._1076 and 148814_._12_._peg_._1076) or 148814_._12_._peg_._1076 | -
glycine synthase | NAD + Glycine + Tetrahydrofolate <-> NADH + CO2 + NH3 + 5-10-Methylenetetrahydrofolate | cytosol | 1.4.4.2, 1.8.1.4, 2.1.2.10 | 148814_._12_._peg_._1213 | -
hydroxypyruvate carboxy-lyase (glycolaldehyde-forming) | H+ + Hydroxypyruvate <-> CO2 + Glycolaldehyde | cytosol | 4.1.1.40 | 148814_._12_._peg_._145 | -

Genes: 148814_._12_._peg_._1018, 148814_._12_._peg_._1076, 148814_._12_._peg_._1213, 148814_._12_._peg_._145

Subsystem: Glyoxylate and dicarboxylate metabolism